AGORA2 Escherichia coli EC1865: genome-scale metabolic model of Escherichia coli EC1865 (version 2.01)
AGORA2 reconstructs the metabolism of human-associated microbes: drafts from KBase/ModelSEED refined with the DEMETER pipeline (Heinken et al. 2023, PMID 36658342).

The model has 3622 reactions, 3134 metabolites and 1422 genes. Metabolites by compartment: cytosol 2008, extracellular space 563, periplasm 563.

Subsystems (reactions, genes):
- Transport, periplasmatic: 1158, 0
- Exchange/demand reaction: 583, 125
- Glycerophospholipid metabolism: 209, 78
- Drug metabolism: 185, 4
- Fatty acid synthesis: 132, 11
- Nucleotide interconversion: 86, 74
- Arginine and proline metabolism: 46, 79
- Cell wall biosynthesis: 39, 39
- Reactions with no subsystem: 39, 18
- Glycolysis/gluconeogenesis: 38, 67
- Pyruvate metabolism: 36, 73
- Xenobiotics metabolism: 35, 41
- Phenylalanine metabolism: 33, 39
- Valine, leucine, and isoleucine metabolism: 32, 34
- Pentose and glucuronate interconversions: 32, 48
- Fructose and mannose metabolism: 32, 52
- Pentose phosphate pathway: 30, 41
- Lipopolysaccharide biosynthesis: 30, 31
- Methionine and cysteine metabolism: 29, 39
- Folate metabolism: 29, 34
- Ubiquinone and other terpenoid-quinone biosynthesis: 28, 17
- Starch and sucrose metabolism: 27, 36
- Citric acid cycle: 26, 38
- Flavonoid, isoflavonoid, and polyphenol metabolism: 24, 22
- Glycine, serine, alanine, and threonine metabolism: 23, 39
- Pyrimidine synthesis: 23, 21
- Lysine metabolism: 21, 23
- Fatty acid oxidation: 21, 20
- Vitamin B12 metabolism: 21, 14
- Glyoxylate and dicarboxylate metabolism: 20, 40
- Terpenoid backbone biosynthesis: 20, 16
- Tyrosine metabolism: 19, 32
- Biotin metabolism: 19, 12
- NAD metabolism: 19, 26
- Tryptophan metabolism: 18, 26
- Peptide metabolism: 18, 10
- Propanoate metabolism: 17, 30
- Purine catabolism: 17, 25
- Pyrimidine catabolism: 16, 19
- Miscellaneous: 16, 30
- Aminosugar metabolism: 16, 28
- Vitamin B2 metabolism: 16, 19
- Histidine metabolism: 16, 18
- Vitamin B6 metabolism: 15, 19
- Thiamine metabolism: 15, 22
- Galactose metabolism: 15, 19
- Sulfur metabolism: 14, 21
- CoA synthesis: 13, 11
- Glutamate metabolism: 13, 27
- Purine synthesis: 13, 14
- Alanine and aspartate metabolism: 12, 18
- Glutathione metabolism: 11, 23
- Sphingolipid metabolism: 10, 6
- Urea cycle: 9, 21
- Heme synthesis: 9, 10
- Inositol phosphate metabolism: 9, 9
- Ascorbate and aldarate metabolism: 8, 12
- Butanoate metabolism: 8, 8
- Beta-alanine metabolism: 8, 19
- Plant polysaccharide degradation: 7, 9
- Nucleotide sugar metabolism: 7, 17
- Nitrogen metabolism: 7, 6
- Aminobenzoate degradation: 6, 7
- Bile acid metabolism: 6, 2
- N-glycan degradation: 6, 6
- Others: 6, 8
- Vitamin A metabolism: 6, 11
- Methane metabolism: 5, 6
- O-glycan degradation: 5, 3
- Unassigned: 5, 7
- Nucleotide salvage pathway: 4, 6
- Phenylpropanoid biosynthesis: 4, 2
- Cholesterol metabolism: 4, 4
- Squalene and cholesterol synthesis: 4, 7
- Geraniol degradation: 4, 9
- Zeatin biosynthesis: 3, 4
- Fluorobenzoate degradation: 3, 1
- Benzoate degradation: 3, 2
- Steroid metabolism: 3, 5
- Tetrahydrobiopterin metabolism: 3, 2
- Fatty acid biosynthesis: 3, 2
- Taurine and hypotaurine metabolism: 3, 8
- ROS detoxification: 3, 10
- Toluene degradation: 2, 3
- Atrazine degradation: 2, 2
- Oxidative phosphorylation: 2, 3
- Biosynthesis of siderophore group nonribosomal peptides: 2, 2
- Nicotine degradation: 2, 2
- Primary amine metabolism: 2, 2
- Diterpenoid biosynthesis: 2, 1
- tRNA Charging: 2, 3
- Histone phosphorylation: 2, 5
- Limonene and pinene degradation: 2, 3
- CoA catabolism: 2, 3
- Carbon fixation pathways in prokaryotes: 1, 4
- Glycine, serine and threonine metabolism: 1, 1
- Transport, extracellular: 1, 0
- C5-branched dibasic acid metabolism: 1, 2
- Heparan sulfate degradation: 1, 1
- Glycosphingolipid metabolism: 1, 1
- Arachidonic acid metabolism: 1, 2
- Naphthalene degradation: 1, 1
- D-Arginine and D-ornithine metabolism: 1, 2
- Cyanoamino acid metabolism: 1, 4
- Carbon fixation in photosynthetic organisms: 1, 1
- Isoquinoline alkaloid biosynthesis: 1, 1
- Selenoamino acid metabolism: 1, 3
- Bile acid synthesis: 1, 7